Cardiolipin Biosynthesis CL(8:0/18:2(9Z,11Z)/a-21:0/i-24:0) (SMP0241898)

Organism: Homo sapiens
Category: Metabolite Pathway / Metabolic

Description
Cardiolipin (CL) is an important component of the inner mitochondrial membrane where it constitutes about 20% of the total lipid composition. It is essential for the optimal function of numerous enzymes that are involved in mitochondrial energy metabolism (Wikipedia). Cardiolipin biosynthesis occurs mainly in the mitochondria, but there also exists an alternative synthesis route for CDP-diacylglycerol that takes place in the endoplasmic reticulum. This second route may supplement this pathway. All membrane-localized enzymes are coloured dark green in the image. First, dihydroxyacetone phosphate (or glycerone phosphate) from glycolysis is used by the cytosolic enzyme glycerol-3-phosphate dehydrogenase [NAD(+)] to synthesize sn-glycerol 3-phosphate. Second, the mitochondrial outer membrane enzyme glycerol-3-phosphate acyltransferase esterifies an acyl-group to the sn-1 position of sn-glycerol 3-phosphate to form 1-acyl-sn-glycerol 3-phosphate (lysophosphatidic acid or LPA). Third, the enzyme 1-acyl-sn-glycerol-3-phosphate acyltransferase converts LPA into phosphatidic acid (PA or 1,2-diacyl-sn-glycerol 3-phosphate) by esterifying an acyl-group to the sn-2 position of the glycerol backbone. PA is then transferred to the inner mitochondrial membrane to continue cardiolipin synthesis. Fourth, magnesium-dependent phosphatidate cytidylyltransferase catalyzes the conversion of PA into CDP-diacylglycerol. Fifth, CDP-diacylglycerol--glycerol-3-phosphate 3-phosphatidyltransferase synthesizes phosphatidylglycerophosphate (PGP). Sixth, phosphatidylglycerophosphatase and protein-tyrosine phosphatase dephosphorylates PGP to form phosphatidylglycerol (PG). Last, cardiolipin synthase catalyzes the synthesis of cardiolipin by transferring a phosphatidyl group from a second CDP-diacylglycerol to PG. It requires a divalent metal cation cofactor.

Proteins
Glycerol-3-phosphate dehydrogenase [NAD(+)], cytoplasmic (GPD1, P21695); 1-Acyl-sn-glycerol-3-phosphate acyltransferase epsilon (AGPAT5, Q9NUQ2); Phosphatidate cytidylyltransferase 2 (CDS2, O95674); CDP-diacylglycerol--glycerol-3-phosphate 3-phosphatidyltransferase, mitochondrial (PGS1, Q32NB8); Phosphatidylglycerophosphatase and protein-tyrosine phosphatase 1 (PTPMT1, Q8WUK0); Cardiolipin synthase (CRLS1, Q9UJA2); Glycerol-3-phosphate acyltransferase

Genes in the diagram
GPAM

Metabolites
(9Z,11Z)-Octadecadienoyl-CoA; CDP-DG(a-21:0/i-24:0); Coenzyme A; Cytidine monophosphate; Cytidine triphosphate; Dihydroxyacetone phosphate; Glycerol 3-phosphate; Hydrogen Ion; LysoPA(8:0/0:0); NAD; NADH; Octanoyl-CoA; PG(16:0/16:0); Phosphate; Pyrophosphate; Water

Reactions among these elements
1. Dihydroxyacetone phosphate + NADH => Glycerol 3-phosphate + NAD; catalysed by Glycerol-3-phosphate dehydrogenase [NAD(+)], cytoplasmic (GPD1)
2. Octanoyl-CoA + Glycerol 3-phosphate => Coenzyme A + LysoPA(8:0/0:0); catalysed by Glycerol-3-phosphate acyltransferase (GPAM)

References
PMID 16678169, PMID 21173190, PMID 22409430, PMID 18238778, PMID 24549054, PMID 7772607, PMID 14702039, PMID 17974005